AGORA2 Blautia nov ERR2230099: Phenylalanine metabolism
Organism: Blautia nov ERR2230099
10 reactions and 14 genes.

reaction | equation | compartment | EC | gene rule | PMID
DDPA: 3-deoxy-D-arabino-heptulosonate 7-phosphate synthetase | D-Erythrose 4-phosphate + H2O + Phosphoenolpyruvate => 2-Dehydro-3-deoxy-D-arabino-heptonate 7-phosphate + phosphate | cytosol | 4.1.2.15 | unknown genes and (ERR2230099.contigs.RAST.CDS.3175 or ERR2230099.contigs.RAST.CDS.2738) | -
DHQS: 3-dehydroquinate synthase | 2-Dehydro-3-deoxy-D-arabino-heptonate 7-phosphate => 3-Dehydroquinate + phosphate | cytosol | 4.2.3.4 | ERR2230099.contigs.RAST.CDS.2683 | -
DHQTi: 3-dehydroquinate dehydratase, irreversible | 3-Dehydroquinate => 3-Dehydroshikimate + H2O | cytosol | 4.2.1.10 | ERR2230099.contigs.RAST.CDS.1747 | -
SHK3Dr: shikimate dehydrogenase | 3-Dehydroshikimate + H+ + NADPH <=> NADP+ + Shikimate | cytosol | 1.1.1.25 | ERR2230099.contigs.RAST.CDS.1751 or ERR2230099.contigs.RAST.CDS.1752 | -
SHKK: shikimate kinase | ATP + Shikimate => ADP + H+ + Shikimate 5-phosphate | cytosol | 2.7.1.71 | ERR2230099.contigs.RAST.CDS.2897 or ERR2230099.contigs.RAST.CDS.3774 or ERR2230099.contigs.RAST.CDS.1735 | -
PSCVT: 3-phosphoshikimate 1-carboxyvinyltransferase | Phosphoenolpyruvate + Shikimate 5-phosphate <=> 5-O-(1-Carboxyvinyl)-3-phosphoshikimate + phosphate | cytosol | 2.5.1.19 | ERR2230099.contigs.RAST.CDS.1654 | -
CHORS: chorismate synthase | 5-O-(1-Carboxyvinyl)-3-phosphoshikimate => chorismate + phosphate | cytosol | 4.2.3.5 | ERR2230099.contigs.RAST.CDS.1588 | -
LARGNAT: L-arogenate:2-oxoglutarate aminotransferase | L-Arogenate + Oxaloacetate <=> L-aspartate + Prephenate | cytosol | 2.6.1.57 | ERR2230099.contigs.RAST.CDS.2962 | -
PPNDH: prephenate dehydratase | H+ + Prephenate => CO2 + H2O + keto-phenylpyruvate | cytosol | 4.2.1.51 | ERR2230099.contigs.RAST.CDS.2300 | -
PHETA1: Phenylalanine Transaminase | 2-Oxoglutarate + L-phenylalanine <=> L-glutamate + keto-phenylpyruvate | cytosol | 2.6.1.1, 2.6.1.42, 2.6.1.5, 2.6.1.57, 2.6.1.58, 2.6.1.9 | ERR2230099.contigs.RAST.CDS.2962 or (unknown gene and ERR2230099.contigs.RAST.CDS.1712) | -